Valine, leucine and isoleucine biosynthesis in Streptococcus pneumoniae TCH8431/19A
Subsystem of 525381.4 (emmamglass/Bacterial_Pathogens_GENRE_Database), a genome-scale metabolic model of Streptococcus pneumoniae TCH8431/19A. It holds 17 reactions and 10 genes.
The model file names no subsystems; reactions are grouped by the subsystem or pathway that their identifiers have in BiGG, VMH, KEGG or MetaCyc, so a group may be only a fragment of its pathway.
Identifiers like spn:SP_2126 are KEGG genes, often of other species, which seem to stand in for this genome's matching genes.

- 2,3-Dihydroxy-3-methylvalerate -> 3MOP + H2O in the cytosol. Dihydroxy-Acid Dehydratase (EC 4.2.1.9), encoded by spn:SP_2126.
- 2 Pyruvate + H+ -> CO2 + (2S)-2-hydroxy-2-methyl-3-oxobutanoate in the cytosol. (S)-2-acetolactate pyruvate-lyase (carboxylating) (EC 2.2.1.6, 4.1.3.18), encoded by spn:SP_0445 or spn:SP_0446.
- NADPH + H+ + (2S)-2-hydroxy-2-methyl-3-oxobutanoate <-> NADP + (2R)-2,3-dihydroxy-3-methylbutanoate in the cytosol. (R)-2,3-Dihydroxy-3-methylbutanoate:NADP+ oxidoreductase (isomerizing) (EC 1.1.1.86), encoded by spd:SPD_0406.
- (2R)-2,3-dihydroxy-3-methylbutanoate -> H2O + 3-Methyl-2-oxobutanoate in the cytosol. (R)-2,3-Dihydroxy-3-methylbutanoate hydro-lyase (EC 4.2.1.9), encoded by spn:SP_2126.
- Acetyl-CoA + 3-Methyl-2-oxobutanoate + H2O -> CoA + 2-Isopropylmalate + H+ in the cytosol. 2-Isopropylmalate Synthase (EC 2.3.3.13, 4.1.3.12), encoded by acel:acsn021_37080 or spn:SP_1258 or snu:SPNA45_00924.
- 2-Isopropylmalate <-> H2O + 2-Isopropylmaleate in the cytosol. Isopropylmalate Isomerase (EC 4.2.1.33), encoded by snt:SPT_0973.
- 3-Isopropylmalate <-> 2-Isopropylmaleate + H2O in the cytosol. Isopropylmalate Isomerase (EC 4.2.1.33), encoded by snt:SPT_0973.
- Pyruvate + L-Valine <-> L-Alanine + 3-Methyl-2-oxobutanoate in the cytosol. Valine--Pyruvate Aminotransferase (EC 2.6.1.66), encoded by snt:SPT_1974.
- (2S)-2-hydroxy-2-methyl-3-oxobutanoate <-> 2-Oxo-3-hydroxyisovalerate in the cytosol. (S)-2-Acetolactate methylmutase (EC 1.1.1.86, 5.4.99.3), encoded by spd:SPD_0406.
- NADP + 2,3-Dihydroxy-isovalerate <-> NADPH + H+ + 2-Oxo-3-hydroxyisovalerate in the cytosol. (R)-2,3-Dihydroxy-3-methylbutanoate:NADP+ oxidoreductase (EC 1.1.1.86), encoded by spd:SPD_0406.
- D-Citramalate <-> H2O + Citraconate in the cytosol. (R)-2-Methylmalate Hydro-Lyase (EC 4.2.1.35), encoded by snt:SPT_0973.
- Citraconate + H2O <-> D-erythro-3-Methylmalate in the cytosol. 2-methylmaleate hydratase, encoded by snt:SPT_0973.
- NAD + D-erythro-3-Methylmalate -> NADH + CO2 + 2-Oxobutyrate in the cytosol. (2R,3S)-3-methylmalate:NAD+ oxidoreductase (EC 1.1.1.85), encoded by snt:SPT_0971.
- Pyruvate + H+ + 2-Oxobutyrate <-> CO2 + 2-Aceto-2-hydroxybutanoate in the cytosol. Acetolactate Synthase (EC 2.2.1.6), encoded by spn:SP_0445 or spn:SP_0446.
- 2-Aceto-2-hydroxybutanoate <-> (R)-3-Hydroxy-3-methyl-2-oxopentanoate in the cytosol. (S)-2-Aceto-2-hydroxybutanoate:NADP+ oxidoreductase (isomerizing) (EC 1.1.1.86, 5.4.99.3), encoded by spd:SPD_0406.
- NADP + 2,3-Dihydroxy-3-methylvalerate <-> NADPH + H+ + (R)-3-Hydroxy-3-methyl-2-oxopentanoate in the cytosol. (R)-2,3-Dihydroxy-3-methylpentanoate:NADP+ oxidoreductase (EC 1.1.1.86), encoded by spd:SPD_0406.
- NAD + 3-Isopropylmalate <-> 2-isopropyl-3-oxosuccinate + NADH + H+ in the cytosol. (2R,3S)-3-isopropylmalate:NAD+ oxidoreductase (EC 1.1.1.85), encoded by snt:SPT_0971.